# Biosynthesis of various plant secondary metabolites - Escherichia coli O103:H2 12009 (EHEC)
KEGG pathway eoh00999
Organism: Escherichia coli O103:H2 12009 (EHEC) (Prokaryotes > Bacteria > Enterobacteria > Escherichia)
Projected from a reference pathway through KEGG orthologs, so not all of it need apply to this organism.
Class: Metabolism > Biosynthesis of other secondary metabolites

## Reactions
L-Methionine => S-Adenosyl-L-methionine. Orthophosphate + Diphosphate + S-Adenosyl-L-methionine <=> ATP + L-Methionine + H2O (R00177, EC 2.5.1.6). Catalysed by S-adenosylmethionine synthetase: metK (ECO103_3522).
cis-beta-D-Glucosyl-2-hydroxycinnamate => cis-2-Hydroxycinnamate. cis-beta-D-Glucosyl-2-hydroxycinnamate + H2O <=> cis-2-Hydroxycinnamate + D-Glucose (R04998, EC 3.2.1.21). Catalysed by beta-glucosidase: bglX (ECO103_2608).
3-Dehydroshikimate => 3,5-Dehydroshikimate. 3-Dehydroshikimate + NADP+ <=> 3,5-Dehydroshikimate + NADPH + H+ (R12885, EC 1.1.1.25). Catalysed by shikimate dehydrogenase: aroE (ECO103_4013).
